A KEGG organism pathway
Organism: Enterococcus dispar (Prokaryotes > Bacteria > Bacilli > Enterococcus)
Derived from the reference map by orthology, which does not show that the pathway is active here.

## Reaction sequence 1
1) Pyruvate => (S)-2-Acetolactate. (S)-2-Acetolactate + CO2 <=> 2 Pyruvate (R00226, EC 2.2.1.6). Catalysed by acetolactate synthase I/II/III large subunit: alsS (PML78_00935), ilvB (PML78_02510); acetolactate synthase I/III small subunit: ilvN (PML78_02505).
2) (S)-2-Acetolactate <=> 3-Hydroxy-3-methyl-2-oxobutanoic acid (R05071, EC 1.1.1.86). Catalysed by ketol-acid reductoisomerase: ilvC (PML78_02500).
3) 3-Hydroxy-3-methyl-2-oxobutanoic acid => (R)-2,3-Dihydroxy-3-methylbutanoate. (R)-2,3-Dihydroxy-3-methylbutanoate + NADP+ <=> 3-Hydroxy-3-methyl-2-oxobutanoic acid + NADPH + H+ (R04440, EC 1.1.1.86). Catalysed by ketol-acid reductoisomerase: ilvC.
- Alternative to steps 2-3: (S)-2-Acetolactate => (R)-2,3-Dihydroxy-3-methylbutanoate. (R)-2,3-Dihydroxy-3-methylbutanoate + NADP+ <=> (S)-2-Acetolactate + NADPH + H+ (R04439, EC 1.1.1.86). Catalysed by ketol-acid reductoisomerase: ilvC.
4) (R)-2,3-Dihydroxy-3-methylbutanoate => 3-Methyl-2-oxobutanoic acid. (R)-2,3-Dihydroxy-3-methylbutanoate <=> 3-Methyl-2-oxobutanoic acid + H2O (R04441, EC 4.2.1.9). Catalysed by dihydroxy-acid dehydratase: ilvD (PML78_02515).
5) 3-Methyl-2-oxobutanoic acid <=> L-Valine. L-Valine + 2-Oxoglutarate <=> 3-Methyl-2-oxobutanoic acid + L-Glutamate (R01214, EC 2.6.1.42). Catalysed by branched-chain amino acid aminotransferase: PML78_11795.
6) New starting compound: 2-Oxobutanoate => (S)-2-Aceto-2-hydroxybutanoate. Pyruvate + 2-Oxobutanoate <=> (S)-2-Aceto-2-hydroxybutanoate + CO2 (R08648, EC 2.2.1.6). Catalysed by acetolactate synthase I/II/III large subunit: alsS, ilvB; acetolactate synthase I/III small subunit: ilvN.
7) (S)-2-Aceto-2-hydroxybutanoate <=> (R)-3-Hydroxy-3-methyl-2-oxopentanoate (R05069, EC 1.1.1.86). Catalysed by ketol-acid reductoisomerase: ilvC.
8) (R)-3-Hydroxy-3-methyl-2-oxopentanoate => (R)-2,3-Dihydroxy-3-methylpentanoate. (R)-2,3-Dihydroxy-3-methylpentanoate + NADP+ <=> (R)-3-Hydroxy-3-methyl-2-oxopentanoate + NADPH + H+ (R05068, EC 1.1.1.86). Catalysed by ketol-acid reductoisomerase: ilvC.
9) (R)-2,3-Dihydroxy-3-methylpentanoate => (S)-3-Methyl-2-oxopentanoic acid. (R)-2,3-Dihydroxy-3-methylpentanoate <=> (S)-3-Methyl-2-oxopentanoic acid + H2O (R05070, EC 4.2.1.9). Catalysed by dihydroxy-acid dehydratase: ilvD.
10) (S)-3-Methyl-2-oxopentanoic acid <=> L-Isoleucine. L-Isoleucine + 2-Oxoglutarate <=> (S)-3-Methyl-2-oxopentanoic acid + L-Glutamate (R02199, EC 2.6.1.42). Catalysed by branched-chain amino acid aminotransferase: PML78_11795.

## Reaction sequence 2
1) Oxaloacetate + Acetyl-CoA => Citrate. Citrate + CoA <=> Acetyl-CoA + H2O + Oxaloacetate (R00351, EC 2.3.3.5). Catalysed by 2-methylcitrate synthase: PML78_03200.
2) Citrate => Isocitrate. Citrate <=> cis-Aconitate + H2O (R01325, EC 4.2.1.3). Catalysed by aconitate hydratase A / 2-methylisocitrate dehydratase: acnA (PML78_03205). Then: Isocitrate <=> cis-Aconitate + H2O (R01900, EC 4.2.1.3). Catalysed by aconitate hydratase A / 2-methylisocitrate dehydratase: acnA. Alternatively: Citrate <=> Isocitrate (R01324, EC 4.2.1.3). Catalysed by aconitate hydratase A / 2-methylisocitrate dehydratase: acnA.
3) Isocitrate => 2-Oxoglutarate. Isocitrate + NADP+ <=> Oxalosuccinate + NADPH + H+ (R01899, EC 1.1.1.42). Catalysed by isocitrate dehydrogenase: icd (PML78_03210). Then: Oxalosuccinate <=> 2-Oxoglutarate + CO2 (R00268, EC 1.1.1.42). Catalysed by isocitrate dehydrogenase: icd. Alternatively: Isocitrate + NADP+ <=> 2-Oxoglutarate + CO2 + NADPH + H+ (R00267, EC 1.1.1.42). Catalysed by isocitrate dehydrogenase: icd.

## Reaction sequence 3
1) L-Glutamate => N-Acetyl-L-glutamate. Acetyl-CoA + L-Glutamate <=> CoA + N-Acetyl-L-glutamate (R00259, EC 2.3.1.1). Catalysed by glutamate N-acetyltransferase / amino-acid N-acetyltransferase: argJ (PML78_05565).
2) N-Acetyl-L-glutamate => N-Acetyl-L-glutamate 5-phosphate. ATP + N-Acetyl-L-glutamate <=> ADP + N-Acetyl-L-glutamate 5-phosphate (R02649, EC 2.7.2.8). Catalysed by acetylglutamate kinase: argB (PML78_05560).
3) N-Acetyl-L-glutamate 5-phosphate => N-Acetyl-L-glutamate 5-semialdehyde. N-Acetyl-L-glutamate 5-semialdehyde + Orthophosphate + NADP+ <=> N-Acetyl-L-glutamate 5-phosphate + NADPH + H+ (R03443, EC 1.2.1.38). Catalysed by N-acetyl-gamma-glutamyl-phosphate reductase: argC (PML78_05570).
4) N-Acetyl-L-glutamate 5-semialdehyde => N-Acetylornithine. N-Acetylornithine + 2-Oxoglutarate <=> N-Acetyl-L-glutamate 5-semialdehyde + L-Glutamate (R02283, EC 2.6.1.11). Catalysed by acetylornithine/N-succinyldiaminopimelate aminotransferase: PML78_05575.
5) N-Acetylornithine => L-Ornithine. N-Acetylornithine + L-Glutamate <=> L-Ornithine + N-Acetyl-L-glutamate (R02282, EC 2.3.1.35). Catalysed by glutamate N-acetyltransferase / amino-acid N-acetyltransferase: argJ.

## Reaction sequence 4
1) 3-Methyl-2-oxobutanoic acid + Acetyl-CoA => alpha-Isopropylmalate. alpha-Isopropylmalate + CoA <=> Acetyl-CoA + 3-Methyl-2-oxobutanoic acid + H2O (R01213, EC 2.3.3.13). Catalysed by 2-isopropylmalate synthase: PML78_10030.
2) alpha-Isopropylmalate => (2R,3S)-3-Isopropylmalate. alpha-Isopropylmalate <=> 2-Isopropylmaleate + H2O (R03968, EC 4.2.1.33). Catalysed by 3-isopropylmalate/(R)-2-methylmalate dehydratase large subunit: leuC (PML78_10040); 3-isopropylmalate/(R)-2-methylmalate dehydratase small subunit: leuD (PML78_10045). Then: (2R,3S)-3-Isopropylmalate <=> 2-Isopropylmaleate + H2O (R04001, EC 4.2.1.33). Catalysed by 3-isopropylmalate/(R)-2-methylmalate dehydratase large subunit: leuC; 3-isopropylmalate/(R)-2-methylmalate dehydratase small subunit: leuD.
3) (2R,3S)-3-Isopropylmalate => 4-Methyl-2-oxopentanoate. (2R,3S)-3-Isopropylmalate + NAD+ <=> (2S)-2-Isopropyl-3-oxosuccinate + NADH + H+ (R04426, EC 1.1.1.85). Catalysed by 3-isopropylmalate dehydrogenase: leuB (PML78_10035). Then: 4-Methyl-2-oxopentanoate + CO2 <=> (2S)-2-Isopropyl-3-oxosuccinate (R01652). Non-enzymatic.

## Reaction sequence 5
1) Pyruvate + Thiamin diphosphate => 2-(alpha-Hydroxyethyl)thiamine diphosphate. Pyruvate + Thiamin diphosphate <=> 2-(alpha-Hydroxyethyl)thiamine diphosphate + CO2 (R00014, EC 1.2.4.1, 2.2.1.6). Catalysed by pyruvate dehydrogenase E1 component subunit alpha: pdhA (PML78_00080); pyruvate dehydrogenase E1 component subunit beta: PML78_00085; acetolactate synthase I/II/III large subunit: alsS, ilvB; acetolactate synthase I/III small subunit: ilvN.
2) 2-(alpha-Hydroxyethyl)thiamine diphosphate + Enzyme N6-(lipoyl)lysine <=> [Dihydrolipoyllysine-residue acetyltransferase] S-acetyldihydrolipoyllysine + Thiamin diphosphate (R03270, EC 1.2.4.1). Catalysed by pyruvate dehydrogenase E1 component subunit alpha: pdhA; pyruvate dehydrogenase E1 component subunit beta: PML78_00085.
3) [Dihydrolipoyllysine-residue acetyltransferase] S-acetyldihydrolipoyllysine => Acetyl-CoA + Enzyme N6-(dihydrolipoyl)lysine. Acetyl-CoA + Enzyme N6-(dihydrolipoyl)lysine <=> CoA + [Dihydrolipoyllysine-residue acetyltransferase] S-acetyldihydrolipoyllysine (R02569, EC 2.3.1.12). Catalysed by pyruvate dehydrogenase E2 component (dihydrolipoyllysine-residue acetyltransferase): PML78_00090.
- Alternative to steps 1-3: Pyruvate => Acetyl-CoA. Pyruvate + CoA + NAD+ <=> Acetyl-CoA + CO2 + NADH + H+ (R00209, EC 1.2.1.104). Catalysed by pyruvate dehydrogenase E1 component subunit alpha: pdhA; pyruvate dehydrogenase E1 component subunit beta: PML78_00085; dihydrolipoyl dehydrogenase: lpdA (PML78_00095); pyruvate dehydrogenase E2 component (dihydrolipoyllysine-residue acetyltransferase): PML78_00090. Alternatively: 2 Reduced ferredoxin + Acetyl-CoA + CO2 + 2 H+ <=> 2 Oxidized ferredoxin + Pyruvate + CoA (R01196, EC 1.2.7.1). Catalysed by pyruvate-ferredoxin/flavodoxin oxidoreductase: nifJ (PML78_01785). Alternatively: Pyruvate + CoA + Oxidized flavodoxin <=> Acetyl-CoA + CO2 + Reduced flavodoxin (R10866, EC 1.2.8.1). Catalysed by pyruvate-ferredoxin/flavodoxin oxidoreductase: nifJ.
4) Enzyme N6-(dihydrolipoyl)lysine => Enzyme N6-(lipoyl)lysine. Enzyme N6-(dihydrolipoyl)lysine + NAD+ <=> Enzyme N6-(lipoyl)lysine + NADH + H+ (R07618, EC 1.8.1.4). Catalysed by dihydrolipoyl dehydrogenase: lpdA.

## Reaction sequence 6 (genes listed for only part of it)
1) Pyruvate => (R)-2-Methylmalate. Reaction R07399. No gene is listed for this step.
2) (R)-2-Methylmalate => 2-Methylmaleate. (R)-2-Methylmalate <=> 2-Methylmaleate + H2O (R03896, EC 4.2.1.35). Catalysed by 3-isopropylmalate/(R)-2-methylmalate dehydratase large subunit: leuC; 3-isopropylmalate/(R)-2-methylmalate dehydratase small subunit: leuD.
3) 2-Methylmaleate => D-erythro-3-Methylmalate. 2-Methylmaleate + H2O <=> D-erythro-3-Methylmalate (R03898, EC 4.2.1.35). Catalysed by 3-isopropylmalate/(R)-2-methylmalate dehydratase large subunit: leuC; 3-isopropylmalate/(R)-2-methylmalate dehydratase small subunit: leuD.
4) D-erythro-3-Methylmalate => 2-Oxobutanoate. 2-Oxobutanoate + CO2 + NADH + H+ <=> D-erythro-3-Methylmalate + NAD+ (R00994, EC 1.1.1.85). Catalysed by 3-isopropylmalate dehydrogenase: leuB.

## Further reactions
- L-Aspartate => 4-Phospho-L-aspartate. ATP + L-Aspartate <=> ADP + 4-Phospho-L-aspartate (R00480, EC 2.7.2.4). Catalysed by aspartate kinase: PML78_04500.
- 4-Phospho-L-aspartate => L-Aspartate 4-semialdehyde. L-Aspartate 4-semialdehyde + Orthophosphate + NADP+ <=> 4-Phospho-L-aspartate + NADPH + H+ (R02291, EC 1.2.1.11). Catalysed by aspartate-semialdehyde dehydrogenase: PML78_05030.
- 2-Oxoglutarate <=> L-Glutamate. L-Alanine + 2-Oxoglutarate <=> Pyruvate + L-Glutamate (R00258, EC 2.6.1.2). Catalysed by alanine-synthesizing transaminase: PML78_13105.
- 2-Oxoglutarate => Succinyl-CoA. 2-Oxoglutarate + CoA + NAD+ <=> Succinyl-CoA + CO2 + NADH + H+ (R08549, EC 1.2.1.105). Catalysed by dihydrolipoyl dehydrogenase: lpdA.
- 2-Oxoadipate => Glutaryl-CoA. 2-Oxoadipate + CoA + NAD+ <=> Glutaryl-CoA + CO2 + NADH + H+ (R01933, EC 1.2.1.-). Catalysed by dihydrolipoyl dehydrogenase: lpdA.
- (S)-2-Acetolactate => (R)-Acetoin. (S)-2-Acetolactate <=> (R)-Acetoin + CO2 (R02948, EC 4.1.1.5). Catalysed by acetolactate decarboxylase: budA (PML78_00940).
- 3-Methyl-2-oxobutanoic acid => 2-Methylpropanoyl-CoA. 3-Methyl-2-oxobutanoic acid + CoA + NAD+ <=> 2-Methylpropanoyl-CoA + CO2 + NADH + H+ (R01210, EC 1.2.1.25). Catalysed by dihydrolipoyl dehydrogenase: lpdA.
- 2-Oxobutanoate <=> (S)-2-Aminobutanoate. (S)-2-Aminobutanoate + 2-Oxoglutarate <=> 2-Oxobutanoate + L-Glutamate (R10991, EC 2.6.1.42). Catalysed by branched-chain amino acid aminotransferase: PML78_11795.
- (S)-3-Methyl-2-oxopentanoic acid => (S)-2-Methylbutanoyl-CoA. (S)-3-Methyl-2-oxopentanoic acid + CoA + NAD+ <=> (S)-2-Methylbutanoyl-CoA + CO2 + NADH + H+ (R03171, EC 1.2.1.25). Catalysed by dihydrolipoyl dehydrogenase: lpdA.
- alpha-Isopropylmalate => (2R,3S)-3-Isopropylmalate. (2R,3S)-3-Isopropylmalate <=> alpha-Isopropylmalate (R10170, EC 4.2.1.33). Catalysed by 3-isopropylmalate/(R)-2-methylmalate dehydratase large subunit: leuC; 3-isopropylmalate/(R)-2-methylmalate dehydratase small subunit: leuD.
- (2R,3S)-3-Isopropylmalate => 4-Methyl-2-oxopentanoate. (2R,3S)-3-Isopropylmalate + NAD+ <=> 4-Methyl-2-oxopentanoate + CO2 + NADH + H+ (R10052, EC 1.1.1.85). Catalysed by 3-isopropylmalate dehydrogenase: leuB.
- 4-Methyl-2-oxopentanoate <=> L-Leucine. L-Leucine + 2-Oxoglutarate <=> 4-Methyl-2-oxopentanoate + L-Glutamate (R01090, EC 2.6.1.42). Catalysed by branched-chain amino acid aminotransferase: PML78_11795.
- 4-Methyl-2-oxopentanoate => 3-Methylbutanoyl-CoA. 4-Methyl-2-oxopentanoate + CoA + NAD+ <=> 3-Methylbutanoyl-CoA + CO2 + NADH + H+ (R01651, EC 1.2.1.25). Catalysed by dihydrolipoyl dehydrogenase: lpdA.
- 2-(2'-Methylthio)ethylmalic acid <=> 3-(2'-Methylthio)ethylmalic acid (R08620, EC 4.2.1.170). Catalysed by 3-isopropylmalate/(R)-2-methylmalate dehydratase large subunit: leuC.
- Links 2-Oxo-5-methylthiopentanoic acid and Homomethionine. 2-Oxo-5-methylthiopentanoic acid + L-Amino acid <=> Homomethionine + 2-Oxo acid (R08622, EC 2.6.1.-). Catalysed by branched-chain amino acid aminotransferase: PML78_11795.
- 2-(3'-Methylthio)propylmalic acid <=> 3-(3'-Methylthio)propylmalic acid (R08624, EC 4.2.1.170). Catalysed by 3-isopropylmalate/(R)-2-methylmalate dehydratase large subunit: leuC.
- Links 2-Oxo-6-methylthiohexanoic acid and Dihomomethionine. 2-Oxo-6-methylthiohexanoic acid + L-Amino acid <=> Dihomomethionine + 2-Oxo acid (R08626, EC 2.6.1.-). Catalysed by branched-chain amino acid aminotransferase: PML78_11795.
- 2-(4'-Methylthio)butylmalic acid <=> 3-(4'-Methylthio)butylmalic acid (R08628, EC 4.2.1.170). Catalysed by 3-isopropylmalate/(R)-2-methylmalate dehydratase large subunit: leuC.
- 2-(5'-Methylthio)pentylmalic acid <=> 3-(5'-Methylthio)pentylmalic acid (R08634, EC 4.2.1.170). Catalysed by 3-isopropylmalate/(R)-2-methylmalate dehydratase large subunit: leuC.
- 2-(6'-Methylthio)hexylmalic acid <=> 3-(6'-Methylthio)hexylmalic acid (R08641, EC 4.2.1.170). Catalysed by 3-isopropylmalate/(R)-2-methylmalate dehydratase large subunit: leuC.
- 2-(7'-Methylthio)heptylmalic acid <=> 3-(7'-Methylthio)heptylmalic acid (R08645, EC 4.2.1.170). Catalysed by 3-isopropylmalate/(R)-2-methylmalate dehydratase large subunit: leuC.

The pathway described above: 2-Oxocarboxylic acid metabolism - Enterococcus dispar
KEGG pathway eds01210
Class: Pathway map

2-Oxocarboxylic acids, also called 2-oxo acids and alpha-keto acids, are the most elementary set of metabolites that includes pyruvate (2-oxopropanoate), 2-oxobutanoate, oxaloacetate (2-oxosuccinate) and 2-oxoglutarate. This diagram illustrates the architecture of chain extension and modification reaction modules for 2-oxocarboxylic acids. The chain extension module RM001 is a tricarboxylic pathway where acetyl-CoA derived carbon is used to extend the chain length by one. The chain modification modules RM002 (including RM032) and RM033, together with a reductive amination step (RC00006 or RC00036), generate basic and branched-chain amino acids, respectively. The modification module RM030 is used in the biosynthesis of glucosinolates, a class of plant secondary metabolites, for conversion to oxime followed by addition of thio-glucose moiety. Furthermore, the chain extension from 2-oxoadipate to 2-oxosuberate is followed by coenzyme B biosynthesis in methonogenic archaea.

## Modules complete in this genome
- Valine/isoleucine biosynthesis, pyruvate => valine / 2-oxobutanoate => isoleucine (M00019)
- Ornithine biosynthesis, glutamate => ornithine (M00028)
- Citrate cycle, first carbon oxidation, oxaloacetate => 2-oxoglutarate (M00010)
- Leucine biosynthesis, 2-oxoisovalerate => 2-oxoisocaproate (M00432)
- Pyruvate oxidation, pyruvate => acetyl-CoA (M00307)

## Related pathways
- Citrate cycle (TCA cycle); Arginine biosynthesis; Alanine, aspartate and glutamate metabolism; Glycine, serine and threonine metabolism; Cysteine and methionine metabolism; Valine, leucine and isoleucine biosynthesis; Lysine biosynthesis; Lysine degradation; Pyruvate metabolism; Propanoate metabolism; Methane metabolism
